Pathway: Pathogenic Escherichia coli infection - Xenorhabdus nematophila AN6/1
KEGG pathway xnm05130
Organism: Xenorhabdus nematophila AN6/1 (Prokaryotes > Bacteria > Enterobacteria > Xenorhabdus)
Genes are placed on KEGG's reference pathway by orthology. The organism may not use every step.
Class: Human Diseases > Infectious disease: bacterial

Enteropathogenic E. coli (EPEC) and enterohemorrhagic E. coli (EHEC) are closely related pathogenic strains of Escherichia coli. The hallmark of EPEC/EHEC infections is induction of attaching and effacing (A/E) lesions that damage intestinal epithelial cells. The capacity to form A/E lesions is encoded mainly by the locus of enterocyte effacement (LEE) pathogenicity island. Tir, Map, EspF, EspG are known LEE-encoded effector proteins secreted via the type III secretion system, which is also LEE-encoded, into the host cell. EPEC and EHEC Tir's link the extracellular bacterium to the cell cytoskeleton. Map and EspF are involved in mitochondrion membrane permeabilization. EspG interacts with tubulins and stimulates microtubule destabilization. LEE-encoded adhesin or intimin (Eae) is exported via the general secretory pathway to the periplasm, where it is inserted into the outer membrane. In addition to Tir, two potential host cell-carried intimin receptors, beta1 integrin (ITGB1) and nucleolin (NCL), have so far been identified. The distinguishing feature of EHEC is the elaboration of Shiga-like toxin (Stx). Stx cleaves ribosomal RNA, thereby disrupting protein synthesis and killing the intoxicated epithelial or endothelial cells.

Genes
* gapA (XNC2_2410): glyceraldehyde-3-phosphate dehydrogenase A [K00134; EC 1.2.1.12]
